cytokinin biosynthesis in an organism or community that the file does not name
Subsystem of Model Exported from COBRA Toolbox (emilpaulitz/PCM), a genome-scale metabolic model of an organism or community that the file does not name. It holds 8 reactions and 1 gene.

- Adenosine 5-monophosphate + 2 H+, proton + Dimethylallyl_diphosphate + 0.447296 prot_standard -> Diphosphate, Pyrophosphate + N6-Prenyladenosine 5'-phosphate in the chloroplast. 2-isopentenyl-diphosphate:AMP delta2-isopentenyltransferase (EC 2.5.1.27), no gene assigned.
- O2, oxygen + H+, proton + [Reduced NADPH---hemoprotein reductase] + N6-Prenyladenosine 5'-phosphate + 0.447296 prot_standard -> H2O, water + [Oxidized NADPH---hemoprotein reductase] + trans-Zeatin riboside monophosphate in the chloroplast. isopentenyladenosine-5'-monophosphate,NADPH---hemoprotein reductase:oxygen oxidoreductase (trans-zeatin-riboside-monophosphate-forming) (EC 1.14.13.-), no gene assigned.
- H2O, water + [Oxidized NADPH---hemoprotein reductase] + trans-Zeatin riboside monophosphate + 0.447296 prot_standard -> O2, oxygen + H+, proton + [Reduced NADPH---hemoprotein reductase] + N6-Prenyladenosine 5'-phosphate in the chloroplast. isopentenyladenosine-5'-monophosphate,NADPH---hemoprotein reductase:oxygen oxidoreductase (trans-zeatin-riboside-monophosphate-forming) (reversible) (EC 1.14.13.-), no gene assigned.
- Adenosine 5-triphosphate + 4 H+, proton + Dimethylallyl_diphosphate + 169.109 prot_G00106 -> Diphosphate, Pyrophosphate + N6-Prenyladenosine 5'-triphosphate in the chloroplast. dimethylallyl-diphosphate:ATP dimethylallyltransferase (EC 2.5.1.112), encoded by ATws_4_1G33240.
- Adenosine 5-diphosphate + 3 H+, proton + Dimethylallyl_diphosphate + 70.9842 prot_G00106 -> Diphosphate, Pyrophosphate + N6-Prenyladenosine 5'-diphosphate in the chloroplast. dimethylallyl-diphosphate:ADP dimethylallyltransferase (EC 2.5.1.112), encoded by ATws_4_1G33240.
- Orthophosphate + 2 H+, proton + trans-Zeatin riboside + 0.447296 prot_standard -> H2O, water + trans-Zeatin riboside monophosphate in the chloroplast. trans-Zeatin riboside monophosphate dephosphorylation (reversible), no gene assigned.
- H2O, water + trans-Zeatin riboside monophosphate + 0.447296 prot_standard -> Orthophosphate + 2 H+, proton + trans-Zeatin riboside in the chloroplast. trans-Zeatin riboside monophosphate dephosphorylation, no gene assigned.
- trans-Zeatin riboside [chloroplast] -> trans-Zeatin riboside [cytosol]. trans-zeatin riboside transporter, precursor for zeatin/cytokininin production, no gene assigned.